One subsystem of Model Exported from COBRA Toolbox (emilpaulitz/PCM), a genome-scale metabolic model of an organism or community that the file does not name: 3 reactions and 5 genes.

reaction | equation | compartment | EC | gene rule | PMID
Tetrahydrodipicolinate synthase | Pyruvate + Aspartate 4-semialdehyde => H2O, water + H+, proton + (2S,4S)-4-Hydroxy-2,3,4,5-tetrahydrodipicolinate | chloroplast | 4.3.3.7 | - | -
DAP aminotransferase | H2O, water + Glutamate + H+, proton + 2,3,4,5-Tetrahydrodipicolinate => alpha-Ketoglutarate, 2-Oxoglutarate + Diaminopimelate | chloroplast | 2.6.1.83 | Lj4g3v0412700.1 or Lj6g3v1078410.1 | -
DAP decarboxylase | H+, proton + meso-Diaminopimelate => CO2, carbon dioxide + Lysine | chloroplast | 4.1.1.20 | Lj1g3v4580610.1 or Lj1g3v4580610.2 or Lj1g3v4580610.3 | -

Genes: Lj4g3v0412700.1, Lj6g3v1078410.1, Lj1g3v4580610.1, Lj1g3v4580610.2, Lj1g3v4580610.3

Subsystem: lysine synthesis